A KEGG organism pathway
Organism: Campylobacter jejuni subsp. jejuni YH001 (Prokaryotes > Bacteria > Campylobacterota > Campylobacter)
Genes are placed on KEGG's reference pathway by orthology. The organism may not use every step.

Reaction sequence 1
(1) Nitrate => Nitrite. Nitrite + Acceptor + H2O <=> Nitrate + Reduced acceptor (R00798, EC 1.7.99.-). Catalysed by nitrate reductase (cytochrome): napA (QZ67_00847); nitrate reductase (cytochrome), electron transfer subunit: napB (QZ67_00850). Alternatively: 2 Ferrocytochrome + Nitrate <=> 2 Ferricytochrome + Nitrite + H2O (R03071, EC 1.9.6.1). Catalysed by nitrate reductase (cytochrome): napA.
(2) Nitrite => Ammonia. Ammonia + 2 H2O + 6 Ferricytochrome c <=> Nitrite + 6 Ferrocytochrome c + 6 H+ (R05712, EC 1.7.2.2). Catalysed by nitrite reductase (cytochrome c-552): nrfA (QZ67_01494); cytochrome c nitrite reductase small subunit: nrfH (QZ67_01495).

This pathway is Nitrogen cycle - Campylobacter jejuni subsp. jejuni YH001.
KEGG pathway cjy01310
Class: Pathway map

This map is essentially the same as map00910 Nitrogen metabolism, but an emphasis here is how chemical compounds are transformed as a biogeochemical cycle and how different microorganisms are involved in specific transformation processes represented by KEGG module M numbers. They include: nitrogen fixation of converting atmospheric nitrogen to ammonia by diazotrophs, such as Rhizobium and Klebsiella, nitrification or oxidation of ammonia to nitrite and nitrate by denitrifying bacteria, such as Nitrosospira, denitrification or reduction of nitrate ultimately to molecular nitrogen by denitrifying bacteria, such as Pseudomonas, dissimilatory nitrate reduction from nitrate to ammonia by many bacteria including Enterobacteria, and annamox or anaerobic ammonium oxidation for conversion of nitrite and ammonium ion directly to molecular nitrogen by certain Planctomycetota. In the nitrogen cycle, eukaryotes are involved only in the energy-consuming assimilatory nitrate reduction. More details of organism groups responsible for each transformation step can be viewed from Taxonomy mapping.

Modules complete in this genome
  Dissimilatory nitrate reduction, nitrate => ammonia (M00530)
